One subsystem of annotated_iML1515_irreversible_V0_AlterDfv2 (MauxFear/MAFBA), a genome-scale metabolic model of Escherichia coli str. K-12 substr. MG1655: 28 reactions and 26 genes.

reaction | equation | compartment | EC | gene rule | PMID
Phospho-L-threonine phosphatase (periplasmic) | H2O + L-Threonine O-3-phosphate → L-Threonine + Phosphate | periplasm | 3.1.3.1, 3.1.3.2 | aphA or phoA | -
Lysine 2,3-aminomutase | L-Lysine → (3S)-3,6-Diaminohexanoate | cytosol | 5.4.3.- | epmB | -
Lysine 2,3-aminomutase | (3S)-3,6-Diaminohexanoate → L-Lysine | cytosol | 5.4.3.- | epmB | -
Lysine decarboxylase | H+ + L-Lysine → 1,5-Diaminopentane + CO2 | cytosol | 4.1.1.18 | ldcC or cadA | -
Succinyl-diaminopimelate desuccinylase | N-Succinyl-LL-2,6-diaminoheptanedioate + H2O → LL-2,6-Diaminoheptanedioate + Succinate | cytosol | 3.5.1.18 | dapE | -
Diaminopimelate epimerase | LL-2,6-Diaminoheptanedioate → Meso-2,6-Diaminoheptanedioate | cytosol | 5.1.1.7 | dapF | -
Diaminopimelate decarboxylase | H+ + Meso-2,6-Diaminoheptanedioate → L-Lysine + CO2 | cytosol | 4.1.1.20 | lysA | -
Diaminopimelate epimerase | Meso-2,6-Diaminoheptanedioate → LL-2,6-Diaminoheptanedioate | cytosol | 5.1.1.7 | dapF | -
L-2-amino-3-oxobutanoate decarboxylation (spontaneous) | H+ + L-2-Amino-3-oxobutanoate → Aminoacetone + CO2 | cytosol | 1.1.1.381 | none (spontaneous) | -
Aminopropanol dehydrogenase reversible | H+ + Aminoacetone + NADH → NAD+ + 1-Aminopropan-2-ol | cytosol | 1.1.1.6 | gldA | -
Aminopropanol dehydrogenase reversible | NAD+ + 1-Aminopropan-2-ol → H+ + Aminoacetone + NADH | cytosol | 1.1.1.6 | gldA | -
Dihydrodipicolinate reductase (NADPH) | H+ + NADPH + 2,3-Dihydrodipicolinate → NADP+ + 2,3,4,5-Tetrahydrodipicolinate | cytosol | 1.17.1.8 | dapB | -
Tetrahydrodipicolinate succinylase | H2O + 2,3,4,5-Tetrahydrodipicolinate + Succinyl-CoA → N-Succinyl-2-L-amino-6-oxoheptanedioate + CoA | cytosol | 2.3.1.117 | dapD | -
Succinyldiaminopimelate transaminase | L-Glutamate + N-Succinyl-2-L-amino-6-oxoheptanedioate → 2-Oxoglutarate + N-Succinyl-LL-2,6-diaminoheptanedioate | cytosol | 2.6.1.52 | argD or puuE or astC or gabT or serC | -
Succinyldiaminopimelate transaminase | 2-Oxoglutarate + N-Succinyl-LL-2,6-diaminoheptanedioate → L-Glutamate + N-Succinyl-2-L-amino-6-oxoheptanedioate | cytosol | 2.6.1.19, 2.6.1.52, 2.6.1.81 | argD or puuE or astC or gabT or serC | -
Homoserine kinase | L-Homoserine + ATP → H+ + ADP + O-Phospho-L-homoserine | cytosol | 2.7.1.39 | thrB | -
Threonine synthase | H2O + O-Phospho-L-homoserine → L-Threonine + Phosphate | cytosol | 4.2.3.1 | thrC | -
Threonine aldolase | L-Threonine → Glycine + Acetaldehyde | cytosol | 4.1.2.48 | glyA or ltaE | -
Aspartate kinase | L-Aspartate + ATP → ADP + 4-Phospho-L-aspartate | cytosol | 2.7.2.4 | thrA or metL or lysC | -
Aspartate kinase | ADP + 4-Phospho-L-aspartate → L-Aspartate + ATP | cytosol | 2.7.2.4 | thrA or metL or lysC | -
Aspartate-semialdehyde dehydrogenase | H+ + NADPH + 4-Phospho-L-aspartate → L-Aspartate 4-semialdehyde + Phosphate + NADP+ | cytosol | 1.2.1.11 | asd | -
Aspartate-semialdehyde dehydrogenase | L-Aspartate 4-semialdehyde + Phosphate + NADP+ → H+ + NADPH + 4-Phospho-L-aspartate | cytosol | 1.2.1.11 | asd | -
Dihydrodipicolinate synthase | L-Aspartate 4-semialdehyde + Pyruvate → H+ + 2 H2O + 2,3-Dihydrodipicolinate | cytosol | 4.3.3.7 | dapA | -
Homoserine dehydrogenase (NADPH) | H+ + L-Aspartate 4-semialdehyde + NADPH → L-Homoserine + NADP+ | cytosol | 1.1.1.3 | metL or thrA | -
Homoserine dehydrogenase (NADPH) | L-Homoserine + NADP+ → H+ + L-Aspartate 4-semialdehyde + NADPH | cytosol | 1.1.1.3 | metL or thrA | -
L-allo-Threonine Aldolase | L-Allo-threonine → Glycine + Acetaldehyde | cytosol | 4.1.2.48 | glyA or ltaE | -
L-allo-threonine dehydrogenase | NADP+ + L-Allo-threonine → H+ + L-2-Amino-3-oxobutanoate + NADPH | cytosol | 1.1.1.381 | ydfG | -
L-allo-threonine dehydrogenase | H+ + L-2-Amino-3-oxobutanoate + NADPH → NADP+ + L-Allo-threonine | cytosol | 1.1.1.381 | ydfG | -

Subsystem: Threonine and Lysine Metabolism